One subsystem of 1496.2746.PATRIC.KEGGprot.bhi (csbl/cdifficile_diet_interactions), a genome-scale metabolic model of an organism or community that the file does not name: 28 reactions and 65 genes.
The model file names no subsystems; reactions are grouped by the subsystem or pathway that their identifiers have in BiGG, VMH, KEGG or MetaCyc, so a group may be only a fragment of its pathway.
Gene identifiers with a prefix, such as cdf:CD630_26820, appear to be sequence matches in KEGG and can belong to other species.

reaction | equation | compartment | EC | gene rule | PMID
pyruvate synthase | 2 Oxidizedferredoxin + CoA + Pyruvate <=> 2 Reducedferredoxin + CO2 + Acetyl-CoA + H+ | cytosol | 1.2.7.-, 1.2.7.1 | cdf:CD630_26820 or cdf:CD630_01160 or pdc:CDIF630_02671 or pdc:CDIF630_02431 or cdf:CD630_01170 or pfu:PF1771 or cdf:CD630_21980 or pdc:CDIF630_02670 | -
DIHYDLIPACETRANS-RXN | Acetyl-CoA + Dihydrolipoamide <=> S-Acetyldihydrolipoamide + CoA | cytosol | 2.3.1.12 | cdc:CD196_0039 | -
Acetate--Coa Ligase (Adp-Forming) | ATP + CoA + Acetate <=> ADP + Phosphate + Acetyl-CoA | cytosol | 6.2.1.13 | tgg:A3K92_07265 | -
Protein-N(pai)-phosphohistidine:sugar N(pai)-phosphotransferase | ALPHA-D-GLUCOSE + Protein N-pros-phosphohistidine <=> 6-O-phosphonato-alpha-D-glucopyranose + Protein histidine | cytosol | 2.7.1.69 | cdc:CD196_2894 or cdc:CD196_2815 or cdc:CD196_2357 or cdc:CD196_1199 or cdf:CD630_30300 or cdf:CD630_25100 or cdf:CD630_26670 or cdc:CD196_2845 or vta:B1055 | -
Protein-N(pai)-phosphohistidine:sugar N(pai)-phosphotransferase | Salicin + Protein N-pros-phosphohistidine <=> Salicin-6P + Protein histidine | cytosol | 2.7.1.69 | cdc:CD196_2894 or cdc:CD196_2815 or cdc:CD196_2357 or sod:Sant_P0089 or cdc:CD196_2845 | -
Salicin 6-phosphate glucohydrolase | Salicin-6P + H2O <=> Saligenin + beta-D-Glucose 6-phosphate | cytosol | 3.2.1.86 | cdc:CD196_2921 or cdc:CD196_2887 or cdc:CD196_2731 or cdc:CD196_0767 or cdc:CD196_2907 or cdc:CD196_0374 or cdc:CD196_2871 or cdc:CD196_2927 | -
Glucose-6-Phosphate Isomerase | D-glucose-6-phosphate <=> beta-D-Glucose 6-phosphate | cytosol | 5.1.3.15, 5.3.1.9 | cdf:CD630_32850 | -
Glucose-6-Phosphate Isomerase | beta-D-Glucose 6-phosphate <=> D-fructose-6-phosphate | cytosol | 5.3.1.9 | cdf:CD630_32850 | -
Arbutin 6-phosphate glucohydrolase | Arbutin-6P + H2O <=> Quinol + beta-D-Glucose 6-phosphate | cytosol | 3.2.1.86 | cdc:CD196_2921 or cdc:CD196_2887 or cdc:CD196_2731 or cdc:CD196_0767 or cdc:CD196_2907 or cdc:CD196_0374 or cdc:CD196_2871 or cdc:CD196_2927 | -
Glucokinase | ATP + beta-D-Glucose <=> ADP + H+ + beta-D-Glucose 6-phosphate | cytosol | 2.7.1.1, 2.7.1.2 | masw:AM586_23275 or aqt:FN924_15425 or plw:D5F53_09795 or vil:CFK37_10350 or pnr:AT302_01195 or cdc:CD196_2305 or upv:EJN92_03410 or mfla:GO485_10425 or myl:C3E77_01360 or bce:BC0441 | -
Protein-N(pai)-phosphohistidine:sugar N(pai)-phosphotransferase | Ursin + Protein N-pros-phosphohistidine <=> Arbutin-6P + Protein histidine | cytosol | 2.7.1.69 | cdc:CD196_2894 or cdc:CD196_2815 or cdc:CD196_2357 or sod:Sant_P0089 or cdc:CD196_2845 | -
RXN-6182 | 6-O-phosphonato-alpha-D-glucopyranose <=> 6-O-phosphonato-beta-D-fructofuranose | cytosol | 5.3.1.9 | cdf:CD630_32850 | -
6-phosphofructokinase | ATP + 6-O-phosphonato-beta-D-fructofuranose <=> 1,6-di-O-phosphonato-beta-D-fructofuranose + ADP + H+ | cytosol | 2.7.1.11 | pdc:CDIF630_03359 or cdf:CD630_33950 or cdf:CD630_31100 | -
1,6-Diphosphofructose aldolase | 1,6-di-O-phosphonato-beta-D-fructofuranose <=> Glycerone-phosphate + Glyceraldehyde3-phosphate | cytosol | 4.1.2.13 | cdc:CD196_2932 or cdc:CD196_0388 | -
Triosephosphate Isomerase | Glyceraldehyde3-phosphate <=> Glycerone-phosphate | cytosol | 5.3.1.1 | cdc:CD196_2982 | -
D-glyceraldehyde 3-phosphate:NADP+ oxidoreductase | H2O + NADP + Glyceraldehyde3-phosphate <=> NADPH + 2 H+ + 3-Phosphoglycerate | cytosol | 1.2.1.9 | cdc:CD196_0524 | -
3-PGK | ATP + 3-Phosphoglycerate <=> ADP + 1,3-Bisphospho-D-glycerate | cytosol | 2.7.2.3 | cdc:CD196_2983 or dsd:GD606_04755 | -
3-phosphoglyceraldehyde dehydrogenase | NAD + Phosphate + Glyceraldehyde3-phosphate <=> 1,3-Bisphospho-D-glycerate + NADH + H+ | cytosol | 1.2.1.12, 1.2.1.59 | cdc:CD196_1687 or cdf:CD630_31740 | -
D-fructose 1,6-diphosphatase | H2O + 1,6-di-O-phosphonato-beta-D-fructofuranose <=> Phosphate + 6-O-phosphonato-beta-D-fructofuranose | cytosol | 3.1.3.11 | cdc:CD196_1051 | -
ATP:alpha-D-glucose 6-phosphotransferase | ATP + ALPHA-D-GLUCOSE <=> ADP + H+ + 6-O-phosphonato-alpha-D-glucopyranose | cytosol | 2.7.1.1, 2.7.1.2 | masw:AM586_23275 or aqt:FN924_15425 or plw:D5F53_09795 or vil:CFK37_10350 or pnr:AT302_01195 or cdc:CD196_2305 or upv:EJN92_03410 or mfla:GO485_10425 or myl:C3E77_01360 or bce:BC0441 | -
Enzyme N6-(Dihydrolipoyl)Lysine:Nad+ Oxidoreductase; Dihydrolipoyl Dehydrogenase | Dihydrolipoamide-E + NAD <=> Enzyme N6-(lipoyl)lysine + NADH + H+ | cytosol | 1.8.1.4 | cdc:CD196_0669 or cdc:CD196_0040 | -
ALCOHOL-DEHYDROG-RXN | Ethanol + NAD <=> NADH + H+ + Acetaldehyde | cytosol | 1.1.1.1, 1.1.1.71 | pdc:CDIF630_03291 or cdc:CD196_2753 or cdc:CD196_0353 or toc:Toce_0214 or pfu:PF0075 | -
Aldehyde Dehydrogenase, Putative (Aldh) | Acetaldehyde + H2O + NAD <=> NADH + Acetate + 2 H+ | cytosol | 1.2.1.3, 1.2.1.5 | cdc:CD196_2070 | -
Phosphoglucomutase | Glucose-1-phosphate <=> D-glucose-6-phosphate | cytosol | 5.4.2.2, 5.4.2.5 | cdc:CD196_2621 or salx:SALLE_v1c03860 or cdc:CD196_1499 | -
14-3-2-protein | 2-Phospho-D-glycerate <=> H2O + Phosphoenolpyruvate | cytosol | 4.2.1.11 | cdc:CD196_2979 | -
Gtp:Oxaloacetate Carboxy-Lyase (Adding Gtp;Phosphoenolpyruvate-Forming) | Oxaloacetate + GTP <=> CO2 + GDP + Phosphoenolpyruvate | cytosol | 4.1.1.32 | tbm:BK010_04020 | -
Aldose 1-epimerase | D-Glucose <=> beta-D-Glucose | cytosol | 5.1.3.3 | synp:Syn7502_02178 | -
Itp:Oxaloacetate Carboxy-Lyase (Adding Itp; Phosphoenolpyruvate-Forming) | Oxaloacetate + ITP => CO2 + Phosphoenolpyruvate + IDP | cytosol | 4.1.1.32 | tbm:BK010_04020 | -

Genes: cdf:CD630_26820, cdf:CD630_01160, pdc:CDIF630_02671, pdc:CDIF630_02431, cdf:CD630_01170, pfu:PF1771, cdf:CD630_21980, pdc:CDIF630_02670, cdc:CD196_2894, cdc:CD196_2815, cdc:CD196_2357, cdc:CD196_1199, cdf:CD630_30300, cdf:CD630_25100, cdf:CD630_26670, cdc:CD196_2845, vta:B1055, sod:Sant_P0089, cdc:CD196_0669, cdc:CD196_0040, cdf:CD630_32850, cdc:CD196_0524, cdc:CD196_2921, cdc:CD196_2887, cdc:CD196_2731, cdc:CD196_0767, cdc:CD196_2907, cdc:CD196_0374, cdc:CD196_2871, cdc:CD196_2927, cdc:CD196_1687, cdf:CD630_31740, cdc:CD196_2982, masw:AM586_23275, aqt:FN924_15425, plw:D5F53_09795, vil:CFK37_10350, pnr:AT302_01195, cdc:CD196_2305, upv:EJN92_03410, mfla:GO485_10425, myl:C3E77_01360, bce:BC0441, cdc:CD196_2070, pdc:CDIF630_03291, cdc:CD196_2753, cdc:CD196_0353, toc:Toce_0214, pfu:PF0075, pdc:CDIF630_03359, cdf:CD630_33950, cdf:CD630_31100, cdc:CD196_2932, cdc:CD196_0388, cdc:CD196_2983, dsd:GD606_04755, cdc:CD196_2621, salx:SALLE_v1c03860, cdc:CD196_1499, cdc:CD196_2979, synp:Syn7502_02178, cdc:CD196_0039, tbm:BK010_04020, tgg:A3K92_07265, cdc:CD196_1051

Subsystem: Glycolysis / Gluconeogenesis